Model Exported from COBRA Toolbox (hongzhonglu/yeast_GEM_multi_omics_analysis): Pyrimidine metabolism
Organism: Saccharomyces cerevisiae S288C
54 reactions and 31 genes.

1. carbamoyl-phosphate synthase (glutamine-hydrolysing) (r_0250)
   2 ATP + bicarbonate + H2O + L-glutamine => 2 ADP + carbamoyl phosphate + 2 H+ + L-glutamate + phosphate  (cytoplasm)
   Genes: URA2 and CPA2 and CPA1

2. aspartate carbamoyltransferase (r_0214)
   carbamoyl phosphate + L-aspartate => H+ + N-carbamoyl-L-aspartate + phosphate  (cytoplasm)
   Genes: URA2

3. dihydroorotase (r_0349)
   (S)-dihydroorotate + H2O <=> H+ + N-carbamoyl-L-aspartate  (cytoplasm)
   Genes: URA4

4. dCMP deaminase (r_0326)
   dCMP + H+ + H2O <=> ammonium + dUMP  (cytoplasm)
   Genes: DCD1

5. thymidylate synthase (r_1045)
   5,10-methylenetetrahydrofolate + dUMP => dihydrofolic acid + dTMP  (cytoplasm)
   Genes: CDC21

6. 5'-nucleotidase (dTMP) (r_1617)
   dTMP + H2O => phosphate + thymidine  (cytoplasm)
   Genes: YGK1 or YBR242W

7. thymidine kinase (ATP:thymidine) (r_2074)
   ATP + thymidine => ADP + dTMP + H+  (cytoplasm)

8. uridylate kinase (dUMP) (r_1079)
   ATP + dUMP => ADP + dUDP  (cytoplasm)
   Genes: URA6

9. nucleoside diphosphate kinase (r_0803)
   ATP + dUDP <=> ADP + dUTP  (cytoplasm)
   Genes: YNK1

10. dUTP diphosphatase (r_0364)
   dUTP + H2O => diphosphate + dUMP + H+  (cytoplasm)
   Genes: HAM1 or DUT1

11. 5'-nucleotidase (dUMP) (r_1618)
   dUMP + H2O => 2'-deoxyuridine + phosphate  (cytoplasm)

12. deoxyuridine kinase (ATP:deoxyuridine) (r_1734)
   2'-deoxyuridine + ATP => ADP + dUMP + H+  (cytoplasm)

13. dihydoorotic acid dehydrogenase (r_0453)
   (S)-dihydroorotate + fumarate => orotate + succinate  (cytoplasm)
   Genes: URA1

14. orotate phosphoribosyltransferase (r_0820)
   diphosphate + orotidine 5'-(dihydrogen phosphate) <=> orotate + PRPP  (cytoplasm)
   Genes: URA5 or URA10

15. uracil phosphoribosyltransferase (r_1074)
   PRPP + uracil => diphosphate + UMP  (cytoplasm)
   Genes: FUR1

16. UMP kinase (r_1072)
   ATP + UMP => ADP + UDP  (cytoplasm)
   Genes: URA6

17. nucleoside diphosphatase (r_0791)
   H2O + UDP => H+ + phosphate + UMP  (cytoplasm)
   Genes: GDA1

18. nucleoside diphosphate kinase (r_0799)
   ATP + dTDP => ADP + dTTP  (cytoplasm)
   Genes: YNK1

19. nucleoside-diphosphate kinase (ATP:UDP) (r_0811)
   ATP + UDP => ADP + UTP  (cytoplasm)
   Genes: YNK1

20. CTP synthase (glutamine) (r_0306)
   ATP + H2O + L-glutamine + UTP => ADP + CTP + 2 H+ + L-glutamate + phosphate  (cytoplasm)
   Genes: URA7 or URA8

21. ribonucleoside-triphosphate reductase (CTP) (r_0971)
   CTP + H+ + TRX1 => dCTP + H2O + TRX1 disulphide  (cytoplasm)
   Genes: TRX2
   Note: alternative MetaNetX ID MNXR137378 (PR #220) | model.S(601,742) curated (PR #222)

22. CTP synthase (NH3) (r_0307)
   ammonium + ATP + UTP => ADP + CTP + 2 H+ + phosphate  (cytoplasm)
   Genes: URA7 or URA8

23. ribonucleoside-triphosphate reductase (UTP) (r_0973)
   H+ + UTP + TRX1 => dUTP + H2O + TRX1 disulphide  (cytoplasm)
   Genes: TRX2
   Note: alternative MetaNetX ID MNXR137379 (PR #220) | model.S(601,744) curated (PR #222)

24. orotidine-5'-phosphate decarboxylase (r_0821)
   H+ + orotidine 5'-(dihydrogen phosphate) => CO2 + UMP  (cytoplasm)
   Genes: URA3

25. ribonucleotide reductase (r_0977)
   CDP + H+ + TRX1 => dCDP + H2O + TRX1 disulphide  (cytoplasm)
   Genes: RNR1 or RNR4 or RNR3 or RNR2
   Note: alternative MetaNetX ID MNXR137339 (PR #220) | model.S(607,748) curated (PR #222)

26. UMP kinase (r_1073)
   ATP + UMP => ADP + UDP  (cytoplasm)
   Genes: URA6

27. uridylate kinase (dUMP) (r_1080)
   ATP + dUMP => ADP + dUDP  (cytoplasm)
   Genes: URA6

28. 5'-nucleotidase (dCMP) (r_1615)
   dCMP + H2O => deoxycytidine + phosphate  (cytoplasm)
   Genes: YGK1 or YBR242W

29. deoxycytidine deaminase (r_0329)
   deoxycytidine + H+ + H2O => 2'-deoxyuridine + ammonium  (cytoplasm)
   Genes: CDD1

30. CMP nucleosidase (r_1690)
   CMP + H2O => cytosine + ribose-5-phosphate  (cytoplasm)

31. cytosine deaminase (r_0318)
   cytosine + H+ + H2O => ammonium + uracil  (cytoplasm)
   Genes: FCY1

32. yUMP synthetase (r_1095)
   ribose-5-phosphate + uracil <=> H2O + pseudouridine 5'-phosphate  (cytoplasm)
   Genes: DEG1 or PUS2 or PUS4 or PUS1

33. pyrimidine-nucleoside phosphorylase (uracil) (r_2031)
   phosphate + uridine <=> alpha-D-ribose 1-phosphate(2-) + uracil  (cytoplasm)

34. cytidylate kinase (CMP) (r_1703)
   ATP + CMP => ADP + CDP  (cytoplasm)
   Genes: URA6

35. nucleoside diphosphate kinase (r_0795)
   ATP + CDP => ADP + CTP  (cytoplasm)
   Genes: YNK1

36. ribonucleotide reductase (r_0976)
   CDP + H+ + TRX1 => dCDP + H2O + TRX1 disulphide  (cytoplasm)
   Genes: RNR1 or RNR4 or RNR3 or RNR2
   Note: alternative MetaNetX ID MNXR137339 (PR #220) | model.S(601,747) curated (PR #222)

37. nucleoside diphosphate kinase (r_0797)
   ATP + dCDP => ADP + dCTP  (cytoplasm)
   Genes: YNK1

38. cytidylate kinase (dCMP) (r_1704)
   ATP + dCMP <=> ADP + dCDP  (cytoplasm)
   Genes: URA6

39. alkaline phosphatase (r_4357)
   H2O + uridine 2'-phosphate => phosphate + uridine  (cytoplasm)

40. Uridine 3'-monophosphate phosphohydrolase (r_4359)
   H2O + 3'-UMP => phosphate + uridine  (cytoplasm)

41. alkaline phosphatase (r_4370)
   H2O + cytidine 2'-phosphate => cytidine + phosphate  (cytoplasm)

42. cytidine deaminase (r_0314)
   cytidine + H+ + H2O => ammonium + uridine  (cytoplasm)
   Genes: CDD1

43. deoxynucleotide 3'-phosphatase (r_4413)
   H2O + thymidine 3'-monophosphate => phosphate + thymidine  (cytoplasm)

44. nucleotide-specific phosphatase (thymidine 5'-monophosphate) (r_4436)
   H2O + thymidine 5'-monophosphate => phosphate + thymidine  (cytoplasm)
   Note: added after the Biolog update (PR #149); thymidine 5'-monophosphate_P Source

45. 5-methylcytosine deaminase (r_4764)
   H+ + H2O + 5-methylcytosine => ammonium + thymine  (cytoplasm)
   Genes: FCY1
   Note: New rxns from databases curation (PR #304)

46. nucleoside diphosphate kinase (r_4770)
   ATP + CDP => ADP + CTP  (cytoplasm)
   Genes: YNK1
   Note: New rxns from databases curation (PR #304)

47. nucleoside diphosphate kinase (r_4771)
   ATP + dADP => ADP + dATP  (cytoplasm)
   Genes: YNK1
   Note: New rxns from databases curation (PR #304)

48. nucleoside diphosphate kinase (r_4772)
   ATP + dCDP => ADP + dCTP  (cytoplasm)
   Genes: YNK1
   Note: New rxns from databases curation (PR #304)

49. nucleoside diphosphate kinase (r_4773)
   ATP + dGDP => ADP + dGTP  (cytoplasm)
   Genes: YNK1
   Note: New rxns from databases curation (PR #304)

50. nucleoside diphosphate kinase (r_4774)
   ATP + dTDP => ADP + dTTP  (cytoplasm)
   Genes: YNK1
   Note: New rxns from databases curation (PR #304)

51. nucleoside diphosphate kinase (r_4775)
   ATP + GDP => ADP + GTP  (cytoplasm)
   Genes: YNK1
   Note: New rxns from databases curation (PR #304)

52. nucleoside diphosphate kinase (r_4776)
   ATP + IDP => ADP + ITP  (cytoplasm)
   Genes: YNK1
   Note: New rxns from databases curation (PR #304)

53. nucleoside diphosphate kinase (r_4777)
   ATP + dIDP <=> ADP + dITP  (cytoplasm)
   Genes: YNK1
   Note: New rxns from databases curation (PR #304)

54. nucleoside diphosphate kinase (r_4778)
   ATP + dUDP <=> ADP + dUTP  (cytoplasm)
   Genes: YNK1
   Note: New rxns from databases curation (PR #304)